Path2Models BMID000000141387: Methane metabolism
Organism: Bifidobacterium longum subsp. longum (strain BBMN68)
13 reactions and 16 genes.
The model assigns no subsystems; reactions are grouped by the KEGG pathway of their KEGG reaction, so a group may be only a fragment of its pathway. Arrows are two-way because the pipeline did not curate directions.

- D-fructofuranose 1,6-bisphosphate(4-) <-> D-glyceraldehyde 3-phosphate + glycerone phosphate in the intracellular. D-fructose-1,6-bisphosphate D-glyceraldehyde-3-phosphate-lyase (glycerone-phosphate-forming) (EC 4.1.2.13), encoded by BBMN68_1277. KEGG R01068, R01070.
- 2-oxoglutarate + O-phospho-L-serine <-> 3-phospho-hydroxypyruvate + L-glutamate in the intracellular. 3-Phosphoserine:2-oxoglutarate aminotransferase (EC 2.6.1.52), encoded by BBMN68_1690. KEGG R04173.
- H(+) + NADH(2-) + 3-phospho-hydroxypyruvate <-> 3-phospho-D-glycerate + NAD(+) in the intracellular. 3-Phospho-D-glycerate:NAD+ 2-oxidoreductase (EC 1.1.1.95), encoded by BBMN68_198. KEGG R01513.
- 3-phospho-D-glycerate <-> 2-phospho-D-glycerate in the intracellular. 2-Phospho-D-glycerate 2,3-phosphomutase (EC 5.4.2.1, 5.4.2.4), encoded by BBMN68_1437 or BBMN68_1687 or BBMN68_352 or BBMN68_624 or BBMN68_727. KEGG R01518.
- H2O + phosphoenolpyruvate <-> 2-phospho-D-glycerate in the intracellular. 2-phospho-D-glycerate hydro-lyase (phosphoenolpyruvate-forming) (EC 4.2.1.11), encoded by BBMN68_771. KEGG R00658.
- H2O + O-phospho-L-serine <-> L-serine + phosphate in the intracellular. O-phospho-L-serine phosphohydrolase (EC 3.1.3.2, 3.1.3.26, 3.1.3.3, 3.1.3.8), encoded by BBMN68_20. KEGG R00582.
- (6R)-5,10-methylenetetrahydrofolate + H2O + glycine <-> L-serine + (6S)-5,6,7,8-tetrahydrofolate in the intracellular. 5,10-Methylenetetrahydrofolate:glycine hydroxymethyltransferase (EC 2.1.2.1), encoded by BBMN68_781. KEGG R00945.
- H2O + glycine + 5,10-methylenetetrahydromethanopterin(3-) <-> L-serine + 5,6,7,8-tetrahydromethanopterin(3-) in the intracellular. 5,10-methylenetetrahydromethanopterin:glycine hydroxymethyltransferase (EC 2.1.2.-, 2.1.2.1), encoded by BBMN68_781. KEGG R09099.
- L-serine + glyoxylate <-> glycine + 3-hydroxypyruvate in the intracellular. L-Serine:glyoxylate aminotransferase (EC 2.6.1.45), encoded by BBMN68_781. KEGG R00588.
- acetyl phosphate(2-) + ADP <-> acetate + ATP in the intracellular. ATP:acetate phosphotransferase (EC 2.7.2.1, 2.7.2.15), encoded by BBMN68_728. KEGG R00315.
- H(+) + oxaloacetate + phosphate <-> CO(2) + H2O + phosphoenolpyruvate in the intracellular. phosphate:oxaloacetate carboxy-lyase (adding phosphate;phosphoenolpyruvate-forming) (EC 4.1.1.31), encoded by BBMN68_1333. KEGG R00345.
- H(+) + CO(2) + reduced ferredoxin + acetyl-CoA(4-) <-> CoA + oxidized ferredoxin + pyruvate in the intracellular. pyruvate:ferredoxin 2-oxidoreductase (CoA-acetylating) (EC 1.2.7.-, 1.2.7.1), encoded by BBMN68_700 or BBMN68_825. KEGG R01196.
- H2O + pyruvate + ATP <-> 2 H(+) + AMP + phosphoenolpyruvate + phosphate in the intracellular. ATP:pyruvate,water phosphotransferase (EC 2.7.9.2), encoded by BBMN68_738. KEGG R00199.

Genes: BBMN68_1277, BBMN68_771, BBMN68_1437, BBMN68_1687, BBMN68_352, BBMN68_624, BBMN68_727, BBMN68_198, BBMN68_1690, BBMN68_20, BBMN68_781, BBMN68_728, BBMN68_1333, BBMN68_700, BBMN68_825, BBMN68_738